One subsystem of 1403336.3 (emmamglass/PATHGENN), a genome-scale metabolic model of Porphyromonas gingivalis AJW4: 4 reactions and 5 genes.
The model file names no subsystems; reactions are grouped by the subsystem or pathway that their identifiers have in BiGG, VMH, KEGG or MetaCyc, so a group may be only a fragment of its pathway.
The model names genes by KEGG entries, such as pgt:PGTDC60_1443. These are probably homologs, not this organism's own genes.

- L-Histidine → Urocanate + NH3 in the cytosol. L-Histidine Ammonia-Lyase (Urocanate-Forming) (EC 4.3.1.3), encoded by pgt:PGTDC60_1443.
- 4-Imidazolone-5-propanoate ⇌ H2O + Urocanate in the cytosol. 4,5-Dihydro-4-oxo-5-imidazolepropanoate hydro-lyase (EC 4.2.1.49), encoded by pgn:PGN_1800.
- 5-Formiminotetrahydrofolate + L-Glutamate ⇌ N-Formimino-L-glutamate + Tetrahydrofolate in the cytosol. 5-Formiminotetrahydrofolate:L-glutamate N-formiminotransferase (EC 2.1.2.5), encoded by pgn:PGN_1633 or mgk:FSB76_22990.
- H2O + 4-Imidazolone-5-propanoate → N-Formimino-L-glutamate in the cytosol. 4-imidazolone-5-propanoate amidohydrolase (EC 3.5.2.7), encoded by pgi:PG_0328.

Subsystem: Histidine metabolism